One subsystem of Model Exported from COBRA Toolbox (emilpaulitz/PCM), a genome-scale metabolic model of an organism or community that the file does not name: 8 reactions and 8 genes.

1. 3-isopropylbut-3-enoyl-CoA thioesterase
   H2O, water + 3-Isopropylbut-3-enoyl-CoA -> 4 H+, proton + 3-Isopropyl-3-butenoic acid + Coenzyme A  (chloroplast)
   Genes: ATAre_6_1G14930
   Note: Imported from aragem model, gpr from Uniprot

2. 3-isopropylbut-3-enoyl-CoA thioesterase
   H2O, water + 3-Isopropylbut-3-enoyl-CoA -> 4 H+, proton + 3-Isopropyl-3-butenoic acid + Coenzyme A  (chloroplast)
   Genes: ATAre_6_1G17300
   Note: Imported from aragem model, gpr from Uniprot

3. 3-isopropylbut-3-enoyl-CoA thioesterase
   H2O, water + 3-Isopropylbut-3-enoyl-CoA -> 4 H+, proton + 3-Isopropyl-3-butenoic acid + Coenzyme A  (chloroplast)
   Genes: ATAre_6_1G40660
   Note: Imported from aragem model, gpr from Uniprot

4. 3-isopropylbut-3-enoyl-CoA thioesterase
   H2O, water + 3-Isopropylbut-3-enoyl-CoA -> 4 H+, proton + 3-Isopropyl-3-butenoic acid + Coenzyme A  (chloroplast)
   Genes: ATAre_6_1G40680
   Note: Imported from aragem model, gpr from Uniprot

5. 3-isopropylbut-3-enoyl-CoA thioesterase
   H2O, water + 3-Isopropylbut-3-enoyl-CoA -> 4 H+, proton + 3-Isopropyl-3-butenoic acid + Coenzyme A  (chloroplast)
   Genes: ATAre_6_1G60370
   Note: Imported from aragem model, gpr from Uniprot

6. 3-isopropylbut-3-enoyl-CoA thioesterase
   H2O, water + 3-Isopropylbut-3-enoyl-CoA -> 4 H+, proton + 3-Isopropyl-3-butenoic acid + Coenzyme A  (chloroplast)
   Genes: ATAre_6_2G30170
   Note: Imported from aragem model, gpr from Uniprot

7. 3-isopropylbut-3-enoyl-CoA thioesterase
   H2O, water + 3-Isopropylbut-3-enoyl-CoA -> 4 H+, proton + 3-Isopropyl-3-butenoic acid + Coenzyme A  (chloroplast)
   Genes: ATAre_6_3G33980
   Note: Imported from aragem model, gpr from Uniprot

8. 5-exo-hydroxycamphor:NAD+ oxidoreductase
   (+)-exo-5-Hydroxycamphor + Nicotinamide adenine dinucleotide -> Nicotinamide adenine dinucleotide - reduced + H+, proton + (+)-Bornane-2,5-dione  (chloroplast)
   Genes: ATAre_6_1G32470
   Note: Evidence and GPR from Uniprot or BRENDA

Subsystem: Pinene, camphor and geraniol degradation